ecModel_batch (SysBioChalmers/EnzymeConstrained_humanModels): Fatty acid oxidation (part 8 of 8)
Organism: Homo sapiens
1254 reactions and 59 genes.

1105. Fatty Acid Beta Oxidation Trans (C10:2->C10:1), Mitochondrial (No1)
   H+ [mitochondria] + NADPH [mitochondria] + Cis2Trans4Decadienoyl Coenzyme A [mitochondria] + 2.924e-05 prot_Q16698 [extracellular] → NADP+ [mitochondria] + trans-3-decenoyl-CoA [mitochondria]
   Genes: DECR1

1106. Fatty Acid Beta Oxidation Trans (C12:2->C10:1), Mitochondrial (No2)
   1.5288e-07 prot_Q16836 [extracellular] + pmet_FAOXTC122TC101m [mitochondria] → acetyl-CoA [mitochondria] + H+ [mitochondria] + NADH [mitochondria] + Trans4Decenoyl Coenzyme A [mitochondria]
   Genes: HADH

1107. Fatty Acid Beta Oxidation Trans (C12:2->C10:1), Mitochondrial (No3)
   1.8769e-05 prot_P42765 [extracellular] + pmet_FAOXTC122TC101m [mitochondria] → acetyl-CoA [mitochondria] + H+ [mitochondria] + NADH [mitochondria] + Trans4Decenoyl Coenzyme A [mitochondria]
   Genes: ACAA2

1108. Fatty Acid Beta Oxidation Trans (C14:2->C12:2), Mitochondrial (No2)
   2.3837e-06 prot_P40939 [extracellular] + pmet_FAOXTC142TC122m [mitochondria] → acetyl-CoA [mitochondria] + FADH2 [mitochondria] + H+ [mitochondria] + NADH [mitochondria] + Trans3,6Dodecadienoyl Coenzyme A [mitochondria]
   Genes: HADHA

1109. Fatty Acid Beta Oxidation Trans (C14:2->C12:2), Mitochondrial (No3)
   1.8769e-05 prot_P55084 [extracellular] + pmet_FAOXTC142TC122m [mitochondria] → acetyl-CoA [mitochondria] + FADH2 [mitochondria] + H+ [mitochondria] + NADH [mitochondria] + Trans3,6Dodecadienoyl Coenzyme A [mitochondria]
   Genes: HADHB

1110. Fatty Acid Beta Oxidation Trans (C16:2->C14:2), Mitochondrial (No2)
   2.3837e-06 prot_P40939 [extracellular] + pmet_FAOXTC162TC142m [mitochondria] → acetyl-CoA [mitochondria] + FADH2 [mitochondria] + H+ [mitochondria] + NADH [mitochondria] + Trans5,8Tetradecadienoyl Coenzyme A [mitochondria]
   Genes: HADHA

1111. Fatty Acid Beta Oxidation Trans (C16:2->C14:2), Mitochondrial (No3)
   1.8769e-05 prot_P55084 [extracellular] + pmet_FAOXTC162TC142m [mitochondria] → acetyl-CoA [mitochondria] + FADH2 [mitochondria] + H+ [mitochondria] + NADH [mitochondria] + Trans5,8Tetradecadienoyl Coenzyme A [mitochondria]
   Genes: HADHB

1112. Hydrolysis of Trans7, 10-Hexadecadienoylcoa to 7Z, 10Z-Hexadecadienoic Acid (arm)
   H2O + Trans7,10-Hexadecadienoyl Coenzyme A → pmet_THEXDDm  (mitochondria)
   Genes: ACOT7 or ACOT8 or ACOT13 or ACOT2

1113. Hydrolysis of Trans7, 10-Hexadecadienoylcoa to 7Z, 10Z-Hexadecadienoic Acid (No1)
   8.4175e-07 prot_O00154 [extracellular] + pmet_THEXDDm [mitochondria] → CoA [mitochondria] + H+ [mitochondria] + 7Z,10Z-Hexadecadienoic Acid [mitochondria]
   Genes: ACOT7

1114. Hydrolysis of Trans7, 10-Hexadecadienoylcoa to 7Z, 10Z-Hexadecadienoic Acid (No2)
   1.5964e-07 prot_O14734 [extracellular] + pmet_THEXDDm [mitochondria] → CoA [mitochondria] + H+ [mitochondria] + 7Z,10Z-Hexadecadienoic Acid [mitochondria]
   Genes: ACOT8

1115. Hydrolysis of Trans7, 10-Hexadecadienoylcoa to 7Z, 10Z-Hexadecadienoic Acid (No3)
   pmet_THEXDDm [mitochondria] + 1.5964e-07 prot_Q9NPJ3 [extracellular] → CoA [mitochondria] + H+ [mitochondria] + 7Z,10Z-Hexadecadienoic Acid [mitochondria]
   Genes: ACOT13

1116. Hydrolysis of Trans7, 10-Hexadecadienoylcoa to 7Z, 10Z-Hexadecadienoic Acid (No4)
   8.4175e-07 prot_P49753 [extracellular] + pmet_THEXDDm [mitochondria] → CoA [mitochondria] + H+ [mitochondria] + 7Z,10Z-Hexadecadienoic Acid [mitochondria]
   Genes: ACOT2

1117. Fatty Acid Beta Oxidation Trans (C18:2->C16:2), Mitochondrial (No2)
   2.3837e-06 prot_P40939 [extracellular] + pmet_FAOXTC182TC162m [mitochondria] → acetyl-CoA [mitochondria] + FADH2 [mitochondria] + H+ [mitochondria] + NADH [mitochondria] + Trans7,10-Hexadecadienoyl Coenzyme A [mitochondria]
   Genes: HADHA

1118. Fatty Acid Beta Oxidation Trans (C18:2->C16:2), Mitochondrial (No3)
   1.8769e-05 prot_P55084 [extracellular] + pmet_FAOXTC182TC162m [mitochondria] → acetyl-CoA [mitochondria] + FADH2 [mitochondria] + H+ [mitochondria] + NADH [mitochondria] + Trans7,10-Hexadecadienoyl Coenzyme A [mitochondria]
   Genes: HADHB

1119. Dehydrogenation of Heptadecanoyl Coa (No1)
   FAD [mitochondria] + heptadecanoyl-CoA [mitochondria] + 0.00012346 prot_P28330 [extracellular] → FADH2 [mitochondria] + Trans-Delta-2-Heptadecanoyl Coenzyme A [mitochondria]
   Genes: ACADL

1120. Hydrolysis of Heptadecenoyl Coa (arm)
   H2O + Trans-Delta-2-Heptadecanoyl Coenzyme A → pmet_HPDECEm  (mitochondria)
   Genes: ACOT7 or ACOT8 or ACOT13 or ACOT2

1121. Hydrolysis of Heptadecenoyl Coa (No1)
   8.4175e-07 prot_O00154 [extracellular] + pmet_HPDECEm [mitochondria] → CoA [mitochondria] + H+ [mitochondria] + Trans-Delta-2-Heptadecanoic Acid [mitochondria]
   Genes: ACOT7

1122. Hydrolysis of Heptadecenoyl Coa (No2)
   1.5964e-07 prot_O14734 [extracellular] + pmet_HPDECEm [mitochondria] → CoA [mitochondria] + H+ [mitochondria] + Trans-Delta-2-Heptadecanoic Acid [mitochondria]
   Genes: ACOT8

1123. Hydrolysis of Heptadecenoyl Coa (No3)
   1.5964e-07 prot_Q9NPJ3 [extracellular] + pmet_HPDECEm [mitochondria] → CoA [mitochondria] + H+ [mitochondria] + Trans-Delta-2-Heptadecanoic Acid [mitochondria]
   Genes: ACOT13

1124. Hydrolysis of Heptadecenoyl Coa (No4)
   8.4175e-07 prot_P49753 [extracellular] + pmet_HPDECEm [mitochondria] → CoA [mitochondria] + H+ [mitochondria] + Trans-Delta-2-Heptadecanoic Acid [mitochondria]
   Genes: ACOT2

1125. Hydrolysis of Trans, Cis, Cis-2, 11, 14-Eicosatrienoyl Coenzyme A to Trans, Cis, Cis-2, 11, 14-Eicosatrienoic Acid (arm)
   H2O + trans,cis,cis-2,11,14-eicosatrienoyl-CoA → pmet_EIC21114TRc  (cytosol)
   Genes: ACOT7 or ACOT13 or ACOT11 or ACOT1

1126. Hydrolysis of Trans, Cis, Cis-2, 11, 14-Eicosatrienoyl Coenzyme A to Trans, Cis, Cis-2, 11, 14-Eicosatrienoic Acid (No1)
   8.4175e-07 prot_O00154 [extracellular] + pmet_EIC21114TRc [cytosol] → CoA [cytosol] + H+ [cytosol] + Trans,Cis,Cis-2,11,14-Eicosatrienoic Acid [cytosol]
   Genes: ACOT7

1127. Hydrolysis of Trans, Cis, Cis-2, 11, 14-Eicosatrienoyl Coenzyme A to Trans, Cis, Cis-2, 11, 14-Eicosatrienoic Acid (No2)
   1.5964e-07 prot_Q9NPJ3 [extracellular] + pmet_EIC21114TRc [cytosol] → CoA [cytosol] + H+ [cytosol] + Trans,Cis,Cis-2,11,14-Eicosatrienoic Acid [cytosol]
   Genes: ACOT13

1128. Hydrolysis of Trans, Cis, Cis-2, 11, 14-Eicosatrienoyl Coenzyme A to Trans, Cis, Cis-2, 11, 14-Eicosatrienoic Acid (No3)
   pmet_EIC21114TRc [cytosol] + 1.5964e-07 prot_Q8WXI4 [extracellular] → CoA [cytosol] + H+ [cytosol] + Trans,Cis,Cis-2,11,14-Eicosatrienoic Acid [cytosol]
   Genes: ACOT11

1129. Hydrolysis of Trans, Cis, Cis-2, 11, 14-Eicosatrienoyl Coenzyme A to Trans, Cis, Cis-2, 11, 14-Eicosatrienoic Acid (No4)
   8.4175e-07 prot_Q86TX2 [extracellular] + pmet_EIC21114TRc [cytosol] → CoA [cytosol] + H+ [cytosol] + Trans,Cis,Cis-2,11,14-Eicosatrienoic Acid [cytosol]
   Genes: ACOT1

1130. Transport into the Mitochondria (Carnitine)
   ocosatetraenoylcarnitine [cytosol] → ocosatetraenoylcarnitine [mitochondria]
   Genes: SLC25A20

1131. Transport into the Mitochondria (Carnitine) (reversible)
   ocosatetraenoylcarnitine [mitochondria] → ocosatetraenoylcarnitine [cytosol]
   Genes: SLC25A20

1132. Transport into the Mitochondria (Carnitine)
   eicosanoylcarnitine [cytosol] → eicosanoylcarnitine [mitochondria]
   Genes: SLC25A20

1133. Transport into the Mitochondria (Carnitine) (reversible)
   eicosanoylcarnitine [mitochondria] → eicosanoylcarnitine [cytosol]
   Genes: SLC25A20

1134. C160 Transport into the Mitochondria
   L-palmitoylcarnitine [cytosol] → L-palmitoylcarnitine [mitochondria]
   Genes: SLC25A20

1135. C160 Transport into the Mitochondria (reversible)
   L-palmitoylcarnitine [mitochondria] → L-palmitoylcarnitine [cytosol]
   Genes: SLC25A20

1136. C161 Transport into the Mitochondria, EC 2.3.1.21
   palmitoleoyl-carnitine [cytosol] → palmitoleoyl-carnitine [mitochondria]
   Genes: SLC25A20

1137. C161 Transport into the Mitochondria (reversible), EC 2.3.1.21
   palmitoleoyl-carnitine [mitochondria] → palmitoleoyl-carnitine [cytosol]
   Genes: SLC25A20

1138. C180 Transport into the Mitochondria
   stearoylcarnitine [cytosol] → stearoylcarnitine [mitochondria]
   Genes: SLC25A20

1139. C180 Transport into the Mitochondria (reversible)
   stearoylcarnitine [mitochondria] → stearoylcarnitine [cytosol]
   Genes: SLC25A20

1140. Arachidonic Acid Transport into the Mitochondria
   arachidonyl-carnitine [cytosol] → arachidonyl-carnitine [mitochondria]
   Genes: SLC25A20

1141. Arachidonic Acid Transport into the Mitochondria (reversible)
   arachidonyl-carnitine [mitochondria] → arachidonyl-carnitine [cytosol]
   Genes: SLC25A20

1142. Transport into the Mitochondria (Carnitine)
   (7Z,10Z,13Z,16Z,19Z)-docosapentaenoylcarnitine [cytosol] → (7Z,10Z,13Z,16Z,19Z)-docosapentaenoylcarnitine [mitochondria]
   Genes: SLC25A20

1143. Transport into the Mitochondria (Carnitine) (reversible)
   (7Z,10Z,13Z,16Z,19Z)-docosapentaenoylcarnitine [mitochondria] → (7Z,10Z,13Z,16Z,19Z)-docosapentaenoylcarnitine [cytosol]
   Genes: SLC25A20

1144. Transport into the Mitochondria (Carnitine), EC 3.5.4.12
   (4Z,7Z,10Z,13Z,16Z)-docosapentaenoylcarnitine [cytosol] → (4Z,7Z,10Z,13Z,16Z)-docosapentaenoylcarnitine [mitochondria]
   Genes: SLC25A20

1145. Transport into the Mitochondria (Carnitine) (reversible), EC 3.5.4.12
   (4Z,7Z,10Z,13Z,16Z)-docosapentaenoylcarnitine [mitochondria] → (4Z,7Z,10Z,13Z,16Z)-docosapentaenoylcarnitine [cytosol]
   Genes: SLC25A20

1146. Transport into the Mitochondria (Carnitine)
   eicosatrienoylcarnitine [cytosol] → eicosatrienoylcarnitine [mitochondria]
   Genes: SLC25A20

1147. Transport into the Mitochondria (Carnitine) (reversible)
   eicosatrienoylcarnitine [mitochondria] → eicosatrienoylcarnitine [cytosol]
   Genes: SLC25A20

1148. Transport of 8Z,11Z,14Z,17Z-Eicosatetraenoylcarnitine, Mitochondrial
   (8Z,11Z,14Z,17Z)-eicosatetraenoylcarnitine [cytosol] → (8Z,11Z,14Z,17Z)-eicosatetraenoylcarnitine [mitochondria]
   Genes: SLC25A20

1149. Transport of 8Z,11Z,14Z,17Z-Eicosatetraenoylcarnitine, Mitochondrial (reversible)
   (8Z,11Z,14Z,17Z)-eicosatetraenoylcarnitine [mitochondria] → (8Z,11Z,14Z,17Z)-eicosatetraenoylcarnitine [cytosol]
   Genes: SLC25A20

1150. Electron Transfer Flavoprotein
   FADH2 + Electron Transfer Flavoprotein Oxidized → FAD + Electron Transfer Flavoprotein Reduced  (mitochondria)
   Genes: ETFB or ETFA

1151. Electron Transfer Flavoprotein-Ubiquinone Oxidoreductase (No1)
   ubiquinone [mitochondria] + Electron Transfer Flavoprotein Reduced [mitochondria] + 3.4125e-06 prot_Q16134 [extracellular] → ubiquinol [mitochondria] + Electron Transfer Flavoprotein Oxidized [mitochondria]
   Genes: ETFDH

1152. Heptadecanoate Transport into the Mitochondria, EC 1.1.1.88
   heptadecanoylcarnitine [cytosol] → heptadecanoylcarnitine [mitochondria]
   Genes: SLC25A20

1153. Heptadecanoate Transport into the Mitochondria (reversible), EC 1.1.1.88
   heptadecanoylcarnitine [mitochondria] → heptadecanoylcarnitine [cytosol]
   Genes: SLC25A20

1154. Transport into the Mitochondria (Carnitine), EC 4.4.1.5
   (6Z,9Z)-octadecadienoylcarnitine [cytosol] → (6Z,9Z)-octadecadienoylcarnitine [mitochondria]
   Genes: SLC25A20

1155. Transport into the Mitochondria (Carnitine) (reversible), EC 4.4.1.5
   (6Z,9Z)-octadecadienoylcarnitine [mitochondria] → (6Z,9Z)-octadecadienoylcarnitine [cytosol]
   Genes: SLC25A20

1156. Transport into the Mitochondria (Carnitine)
   linoleic-carnitine [cytosol] → linoleic-carnitine [mitochondria]
   Genes: SLC25A20

1157. Transport into the Mitochondria (Carnitine) (reversible)
   linoleic-carnitine [mitochondria] → linoleic-carnitine [cytosol]
   Genes: SLC25A20

1158. Transport into the Mitochondria (Carnitine)
   gamma-linolenoylcarnitine [cytosol] → gamma-linolenoylcarnitine [mitochondria]
   Genes: SLC25A20

1159. Transport into the Mitochondria (Carnitine) (reversible)
   gamma-linolenoylcarnitine [mitochondria] → gamma-linolenoylcarnitine [cytosol]
   Genes: SLC25A20

1160. Transport into the Mitochondria from Cytosol (Carnitine)
   O-propanoylcarnitine [cytosol] → O-propanoylcarnitine [mitochondria]
   Genes: SLC25A20

1161. Transport into the Mitochondria from Cytosol (Carnitine) (reversible)
   O-propanoylcarnitine [mitochondria] → O-propanoylcarnitine [cytosol]
   Genes: SLC25A20

1162. Pentadecanoate Transport into the Mitochondria, EC 4.2.1.17
   pentadecanoylcarnitine [cytosol] → pentadecanoylcarnitine [mitochondria]
   Genes: SLC25A20

1163. Pentadecanoate Transport into the Mitochondria (reversible), EC 4.2.1.17
   pentadecanoylcarnitine [mitochondria] → pentadecanoylcarnitine [cytosol]
   Genes: SLC25A20

1164. Transport into the Mitochondria (Carnitine), EC 2.4.99.7
   (6Z,9Z,12Z,15Z)-octadecatetraenoylcarnitine [cytosol] → (6Z,9Z,12Z,15Z)-octadecatetraenoylcarnitine [mitochondria]
   Genes: SLC25A20

1165. Transport into the Mitochondria (Carnitine) (reversible), EC 2.4.99.7
   (6Z,9Z,12Z,15Z)-octadecatetraenoylcarnitine [mitochondria] → (6Z,9Z,12Z,15Z)-octadecatetraenoylcarnitine [cytosol]
   Genes: SLC25A20

1166. Transport into the Mitochondria (Carnitine), EC 1.11.1.7
   (5Z,8Z,11Z,14Z,17Z)-eicosapentaenoylcarnitine [cytosol] → (5Z,8Z,11Z,14Z,17Z)-eicosapentaenoylcarnitine [mitochondria]
   Genes: SLC25A20

1167. Transport into the Mitochondria (Carnitine) (reversible), EC 1.11.1.7
   (5Z,8Z,11Z,14Z,17Z)-eicosapentaenoylcarnitine [mitochondria] → (5Z,8Z,11Z,14Z,17Z)-eicosapentaenoylcarnitine [cytosol]
   Genes: SLC25A20

1168. RE3147C
   (4Z,7Z,10Z,13Z,16Z,19Z)-docosahexaenoyl-CoA + 3 H+ + NADPH → (7Z,10Z,13Z,16Z)-docosatetraenoyl-CoA + NADP+  (cytosol)

1169. RE3147C (reversible)
   (7Z,10Z,13Z,16Z)-docosatetraenoyl-CoA + NADP+ → (4Z,7Z,10Z,13Z,16Z,19Z)-docosahexaenoyl-CoA + 3 H+ + NADPH  (cytosol)

1170. Transport of Decanoate (N-C10:0) into the E.R. by Diffusion
   decanoic acid [cytosol] → decanoic acid [endoplasmic reticulum]

1171. Transport of Decanoate (N-C10:0) into the E.R. by Diffusion (reversible)
   decanoic acid [endoplasmic reticulum] → decanoic acid [cytosol]

1172. Fatty Acid Omega Oxidation (Mc10->W-Ohmc10), Endoplasmatic Reticulum (arm)
   H+ + NADPH + O2 + decanoic acid → pmet_FAOXMC10OHMC10r  (endoplasmic reticulum)
   Genes: CYP4F2 or CYP4F3

1173. Fatty Acid Omega Oxidation (Mc10->W-Ohmc10), Endoplasmatic Reticulum (No1)
   0.0006065 prot_P78329 [extracellular] + pmet_FAOXMC10OHMC10r [endoplasmic reticulum] → H2O [endoplasmic reticulum] + NADP+ [endoplasmic reticulum] + W-Hydroxydecanoicacid [endoplasmic reticulum]
   Genes: CYP4F2

1174. Fatty Acid Omega Oxidation (Mc10->W-Ohmc10), Endoplasmatic Reticulum (No2)
   9.1075e-06 prot_Q08477 [extracellular] + pmet_FAOXMC10OHMC10r [endoplasmic reticulum] → H2O [endoplasmic reticulum] + NADP+ [endoplasmic reticulum] + W-Hydroxydecanoicacid [endoplasmic reticulum]
   Genes: CYP4F3

1175. Fatty-Acid- Coenzyme A Ligase (No1)
   ATP [cytosol] + CoA [cytosol] + Phytanate [cytosol] + 0.0095785 prot_O14975 [extracellular] → AMP [cytosol] + phytanoyl-CoA [cytosol] + PPi [cytosol]
   Genes: SLC27A2

1176. Fatty-Acid- Coenzyme A Ligase (reversible) (No1)
   AMP [cytosol] + phytanoyl-CoA [cytosol] + PPi [cytosol] + 0.00023148 prot_O14975 [extracellular] → ATP [cytosol] + CoA [cytosol] + Phytanate [cytosol]
   Genes: SLC27A2

1177. RE1516X (arm)
   FAD + linoleoyl-CoA → pmet_RE1516X  (peroxisome)
   Genes: ACOX3 or ACOX1

1178. RE1516X (No1)
   12.8601 prot_O15254 [extracellular] + pmet_RE1516X [peroxisome] → FADH2 [peroxisome] + trans,cis,cis-2,9,12-octadecatrienoyl-CoA [peroxisome]
   Genes: ACOX3

1179. RE1516X (reversible) (arm)
   FADH2 + trans,cis,cis-2,9,12-octadecatrienoyl-CoA → pmet_RE1516X_REV  (peroxisome)
   Genes: ACOX3 or ACOX1

1180. RE1516X (reversible) (No1)
   12.8601 prot_O15254 [extracellular] + pmet_RE1516X_REV [peroxisome] → FAD [peroxisome] + linoleoyl-CoA [peroxisome]
   Genes: ACOX3

1181. RE1516X (reversible) (No2)
   12.8601 prot_Q15067 [extracellular] + pmet_RE1516X_REV [peroxisome] → FAD [peroxisome] + linoleoyl-CoA [peroxisome]
   Genes: ACOX1

1182. RE1516X (No2)
   12.8601 prot_Q15067 [extracellular] + pmet_RE1516X [peroxisome] → FADH2 [peroxisome] + trans,cis,cis-2,9,12-octadecatrienoyl-CoA [peroxisome]
   Genes: ACOX1

1183. RE1517X (arm)
   cis,cis-palmito-7,10-dienoyl-CoA + FAD → pmet_RE1517X  (peroxisome)
   Genes: ACOX3 or ACOX1

1184. RE1517X (No1)
   12.8601 prot_O15254 [extracellular] + pmet_RE1517X [peroxisome] → FADH2 [peroxisome] + trans,cis,cis-2,7,10-hexadecatrienoyl-CoA [peroxisome]
   Genes: ACOX3

1185. RE1517X (reversible) (arm)
   FADH2 + trans,cis,cis-2,7,10-hexadecatrienoyl-CoA → pmet_RE1517X_REV  (peroxisome)
   Genes: ACOX3 or ACOX1

1186. RE1517X (reversible) (No1)
   12.8601 prot_O15254 [extracellular] + pmet_RE1517X_REV [peroxisome] → cis,cis-palmito-7,10-dienoyl-CoA [peroxisome] + FAD [peroxisome]
   Genes: ACOX3

1187. RE1517X (reversible) (No2)
   12.8601 prot_Q15067 [extracellular] + pmet_RE1517X_REV [peroxisome] → cis,cis-palmito-7,10-dienoyl-CoA [peroxisome] + FAD [peroxisome]
   Genes: ACOX1

1188. RE1517X (No2)
   12.8601 prot_Q15067 [extracellular] + pmet_RE1517X [peroxisome] → FADH2 [peroxisome] + trans,cis,cis-2,7,10-hexadecatrienoyl-CoA [peroxisome]
   Genes: ACOX1

1189. RE1518X (arm)
   cis,cis-myristo-5,8-dienoyl-CoA + FAD → pmet_RE1518X  (peroxisome)
   Genes: ACOX3 or ACOX1

1190. RE1518X (No1)
   12.8601 prot_O15254 [extracellular] + pmet_RE1518X [peroxisome] → FADH2 [peroxisome] + trans-2-cis,cis-5,8-tetradecatrienoyl-CoA [peroxisome]
   Genes: ACOX3

1191. RE1518X (reversible) (arm)
   FADH2 + trans-2-cis,cis-5,8-tetradecatrienoyl-CoA → pmet_RE1518X_REV  (peroxisome)
   Genes: ACOX3 or ACOX1

1192. RE1518X (reversible) (No1)
   12.8601 prot_O15254 [extracellular] + pmet_RE1518X_REV [peroxisome] → cis,cis-myristo-5,8-dienoyl-CoA [peroxisome] + FAD [peroxisome]
   Genes: ACOX3

1193. RE1518X (reversible) (No2)
   12.8601 prot_Q15067 [extracellular] + pmet_RE1518X_REV [peroxisome] → cis,cis-myristo-5,8-dienoyl-CoA [peroxisome] + FAD [peroxisome]
   Genes: ACOX1

1194. RE1518X (No2)
   12.8601 prot_Q15067 [extracellular] + pmet_RE1518X [peroxisome] → FADH2 [peroxisome] + trans-2-cis,cis-5,8-tetradecatrienoyl-CoA [peroxisome]
   Genes: ACOX1

1195. Dodecenoyl Coenzyme A Isomerase (arm)
   cis,cis-3,6-dodecadienoyl-CoA → pmet_RE1573X  (peroxisome)
   Genes: EHHADH or ECI2

1196. Dodecenoyl Coenzyme A Isomerase (No1)
   1.5288e-07 prot_Q08426 [extracellular] + pmet_RE1573X [peroxisome] → trans,cis-lauro-2,6-dienoyl-CoA [peroxisome]
   Genes: EHHADH

1197. Dodecenoyl Coenzyme A Isomerase (reversible) (arm)
   trans,cis-lauro-2,6-dienoyl-CoA → pmet_RE1573X_REV  (peroxisome)
   Genes: EHHADH or ECI2

1198. Dodecenoyl Coenzyme A Isomerase (reversible) (No1)
   1.5288e-07 prot_Q08426 [extracellular] + pmet_RE1573X_REV [peroxisome] → cis,cis-3,6-dodecadienoyl-CoA [peroxisome]
   Genes: EHHADH

1199. Dodecenoyl Coenzyme A Isomerase (reversible) (No2)
   1.0175e-05 prot_O75521 [extracellular] + pmet_RE1573X_REV [peroxisome] → cis,cis-3,6-dodecadienoyl-CoA [peroxisome]
   Genes: ECI2

1200. Dodecenoyl Coenzyme A Isomerase (No2)
   1.0175e-05 prot_O75521 [extracellular] + pmet_RE1573X [peroxisome] → trans,cis-lauro-2,6-dienoyl-CoA [peroxisome]
   Genes: ECI2

1201. RE2913X (arm)
   FAD + palmitoleoyl-CoA → pmet_RE2913X  (peroxisome)
   Genes: ACOX3 or ACOX1

1202. RE2913X (No1)
   12.8601 prot_O15254 [extracellular] + pmet_RE2913X [peroxisome] → FADH2 [peroxisome] + trans,cis-hexadeca-2,9-dienoyl-CoA [peroxisome]
   Genes: ACOX3

1203. RE2913X (reversible) (arm)
   FADH2 + trans,cis-hexadeca-2,9-dienoyl-CoA → pmet_RE2913X_REV  (peroxisome)
   Genes: ACOX3 or ACOX1

1204. RE2913X (reversible) (No1)
   12.8601 prot_O15254 [extracellular] + pmet_RE2913X_REV [peroxisome] → FAD [peroxisome] + palmitoleoyl-CoA [peroxisome]
   Genes: ACOX3

1205. RE2913X (reversible) (No2)
   12.8601 prot_Q15067 [extracellular] + pmet_RE2913X_REV [peroxisome] → FAD [peroxisome] + palmitoleoyl-CoA [peroxisome]
   Genes: ACOX1

1206. RE2913X (No2)
   12.8601 prot_Q15067 [extracellular] + pmet_RE2913X [peroxisome] → FADH2 [peroxisome] + trans,cis-hexadeca-2,9-dienoyl-CoA [peroxisome]
   Genes: ACOX1

1207. RE2914X (arm)
   (7Z)-tetradecenoyl-CoA + FAD → pmet_RE2914X  (peroxisome)
   Genes: ACOX3 or ACOX1

1208. RE2914X (No1)
   12.8601 prot_O15254 [extracellular] + pmet_RE2914X [peroxisome] → FADH2 [peroxisome] + trans,cis-myristo-2,7-dienoyl-CoA [peroxisome]
   Genes: ACOX3

1209. RE2914X (reversible) (arm)
   FADH2 + trans,cis-myristo-2,7-dienoyl-CoA → pmet_RE2914X_REV  (peroxisome)
   Genes: ACOX3 or ACOX1

1210. RE2914X (reversible) (No1)
   12.8601 prot_O15254 [extracellular] + pmet_RE2914X_REV [peroxisome] → (7Z)-tetradecenoyl-CoA [peroxisome] + FAD [peroxisome]
   Genes: ACOX3

1211. RE2914X (reversible) (No2)
   12.8601 prot_Q15067 [extracellular] + pmet_RE2914X_REV [peroxisome] → (7Z)-tetradecenoyl-CoA [peroxisome] + FAD [peroxisome]
   Genes: ACOX1

1212. RE2914X (No2)
   12.8601 prot_Q15067 [extracellular] + pmet_RE2914X [peroxisome] → FADH2 [peroxisome] + trans,cis-myristo-2,7-dienoyl-CoA [peroxisome]
   Genes: ACOX1

1213. Phytanoyl Coenzyme A Dioxygenase (No1)
   AKG [peroxisome] + O2 [peroxisome] + 3(S)-Phytanoyl Coenzyme A [peroxisome] + 9.8666 prot_O14832 [extracellular] → CO2 [peroxisome] + succinate [peroxisome] + 3(S)-2-Hydroxyphytanoyl Coenzyme A [peroxisome]
   Genes: PHYH

1214. Phytanate- Coenzyme A Ligase (No1)
   ATP [peroxisome] + CoA [peroxisome] + phytanic acid [peroxisome] + 0.0095785 prot_O14975 [extracellular] → AMP [peroxisome] + PPi [peroxisome] + 3(S)-Phytanoyl Coenzyme A [peroxisome]
   Genes: SLC27A2

1215. Phytanate- Coenzyme A Ligase (reversible) (No1)
   AMP [peroxisome] + PPi [peroxisome] + 3(S)-Phytanoyl Coenzyme A [peroxisome] + 0.00023148 prot_O14975 [extracellular] → ATP [peroxisome] + CoA [peroxisome] + phytanic acid [peroxisome]
   Genes: SLC27A2

1216. RE3106R (No1)
   H+ [endoplasmic reticulum] + NADPH [endoplasmic reticulum] + eicosa-(2E,8Z,11Z,14Z,17Z)-pentaenoyl-CoA [endoplasmic reticulum] + 3.8052e-06 prot_Q9BW60 [extracellular] → (8Z,11Z,14Z,17Z)-eicosatetraenoyl-CoA [endoplasmic reticulum] + NADP+ [endoplasmic reticulum]
   Genes: ELOVL1

1217. RE3106R (reversible) (No1)
   (8Z,11Z,14Z,17Z)-eicosatetraenoyl-CoA [endoplasmic reticulum] + NADP+ [endoplasmic reticulum] + 1.4172e-07 prot_Q9BW60 [extracellular] → H+ [endoplasmic reticulum] + NADPH [endoplasmic reticulum] + eicosa-(2E,8Z,11Z,14Z,17Z)-pentaenoyl-CoA [endoplasmic reticulum]
   Genes: ELOVL1

1218. RE3113R (reversible) (No1)
   H2O [endoplasmic reticulum] + eicosa-(2E,8Z,11Z,14Z,17Z)-pentaenoyl-CoA [endoplasmic reticulum] + 1.4172e-07 prot_Q9BW60 [extracellular] → 3(S)-hydroxy-all-cis-8,11,14,17-eicosatetraenoyl-CoA [endoplasmic reticulum]
   Genes: ELOVL1

1219. RE3113R (No1)
   3(S)-hydroxy-all-cis-8,11,14,17-eicosatetraenoyl-CoA [endoplasmic reticulum] + 1.4172e-07 prot_Q9BW60 [extracellular] → H2O [endoplasmic reticulum] + eicosa-(2E,8Z,11Z,14Z,17Z)-pentaenoyl-CoA [endoplasmic reticulum]
   Genes: ELOVL1

1220. RE3112R (reversible) (No1)
   NADP+ [endoplasmic reticulum] + 3(S)-hydroxy-all-cis-8,11,14,17-eicosatetraenoyl-CoA [endoplasmic reticulum] + 1.4172e-07 prot_Q9BW60 [extracellular] → H+ [endoplasmic reticulum] + NADPH [endoplasmic reticulum] + 3-keto-eicosa-8,11,14,17-all-cis-tetraenoyl-CoA [endoplasmic reticulum]
   Genes: ELOVL1

1221. RE3112R (No1)
   H+ [endoplasmic reticulum] + NADPH [endoplasmic reticulum] + 3-keto-eicosa-8,11,14,17-all-cis-tetraenoyl-CoA [endoplasmic reticulum] + 3.8052e-06 prot_Q9BW60 [extracellular] → NADP+ [endoplasmic reticulum] + 3(S)-hydroxy-all-cis-8,11,14,17-eicosatetraenoyl-CoA [endoplasmic reticulum]
   Genes: ELOVL1

1222. RE3119R (No1)
   H+ [endoplasmic reticulum] + NADPH [endoplasmic reticulum] + 2-trans-7,10,13,16,19-all-cis-docosahexaenoyl-CoA [endoplasmic reticulum] + 3.8052e-06 prot_Q9BW60 [extracellular] → (7Z,10Z,13Z,16Z,19Z)-docosapentaenoyl-CoA [endoplasmic reticulum] + NADP+ [endoplasmic reticulum]
   Genes: ELOVL1

1223. RE3119R (reversible) (No1)
   (7Z,10Z,13Z,16Z,19Z)-docosapentaenoyl-CoA [endoplasmic reticulum] + NADP+ [endoplasmic reticulum] + 1.4172e-07 prot_Q9BW60 [extracellular] → H+ [endoplasmic reticulum] + NADPH [endoplasmic reticulum] + 2-trans-7,10,13,16,19-all-cis-docosahexaenoyl-CoA [endoplasmic reticulum]
   Genes: ELOVL1

1224. RE3122R (reversible) (No1)
   H2O [endoplasmic reticulum] + 2-trans-7,10,13,16,19-all-cis-docosahexaenoyl-CoA [endoplasmic reticulum] + 1.4172e-07 prot_Q9BW60 [extracellular] → 3(S)-hydroxy-docosa-7,10,13,16,19-all-cis-pentaenoyl-CoA [endoplasmic reticulum]
   Genes: ELOVL1

1225. RE3122R (No1)
   3(S)-hydroxy-docosa-7,10,13,16,19-all-cis-pentaenoyl-CoA [endoplasmic reticulum] + 1.4172e-07 prot_Q9BW60 [extracellular] → H2O [endoplasmic reticulum] + 2-trans-7,10,13,16,19-all-cis-docosahexaenoyl-CoA [endoplasmic reticulum]
   Genes: ELOVL1

1226. RE3121R (reversible) (No1)
   NADP+ [endoplasmic reticulum] + 3(S)-hydroxy-docosa-7,10,13,16,19-all-cis-pentaenoyl-CoA [endoplasmic reticulum] + 1.4172e-07 prot_Q9BW60 [extracellular] → H+ [endoplasmic reticulum] + NADPH [endoplasmic reticulum] + 3-oxo-docosa-7,10,13,16,19-all-cis-pentaenoyl-CoA [endoplasmic reticulum]
   Genes: ELOVL1

1227. RE3121R (No1)
   H+ [endoplasmic reticulum] + NADPH [endoplasmic reticulum] + 3-oxo-docosa-7,10,13,16,19-all-cis-pentaenoyl-CoA [endoplasmic reticulum] + 3.8052e-06 prot_Q9BW60 [extracellular] → NADP+ [endoplasmic reticulum] + 3(S)-hydroxy-docosa-7,10,13,16,19-all-cis-pentaenoyl-CoA [endoplasmic reticulum]
   Genes: ELOVL1

1228. RE3147R (No1)
   (4Z,7Z,10Z,13Z,16Z,19Z)-docosahexaenoyl-CoA [endoplasmic reticulum] + 3 H+ [endoplasmic reticulum] + NADPH [endoplasmic reticulum] + 3.8052e-06 prot_Q9BW60 [extracellular] → (7Z,10Z,13Z,16Z)-docosatetraenoyl-CoA [endoplasmic reticulum] + NADP+ [endoplasmic reticulum]
   Genes: ELOVL1

1229. RE3147R (reversible) (No1)
   (7Z,10Z,13Z,16Z)-docosatetraenoyl-CoA [endoplasmic reticulum] + NADP+ [endoplasmic reticulum] + 1.4172e-07 prot_Q9BW60 [extracellular] → (4Z,7Z,10Z,13Z,16Z,19Z)-docosahexaenoyl-CoA [endoplasmic reticulum] + 3 H+ [endoplasmic reticulum] + NADPH [endoplasmic reticulum]
   Genes: ELOVL1

1230. RE3162R (No1)
   H+ [endoplasmic reticulum] + NADPH [endoplasmic reticulum] + 3-oxoeicosa-cis,cis-11,14-dienoyl-CoA [endoplasmic reticulum] + 3.8052e-06 prot_Q9BW60 [extracellular] → NADP+ [endoplasmic reticulum] + (3S)-hydroxy-eicosa-cis,cis-11,14-dienoyl-CoA [endoplasmic reticulum]
   Genes: ELOVL1

1231. RE3163R (No1)
   (3S)-hydroxy-eicosa-cis,cis-11,14-dienoyl-CoA [endoplasmic reticulum] + 1.4172e-07 prot_Q9BW60 [extracellular] → H2O [endoplasmic reticulum] + trans,cis,cis-2,11,14-eicosatrienoyl-CoA [endoplasmic reticulum]
   Genes: ELOVL1

1232. RE3164R (No1)
   H+ [endoplasmic reticulum] + NADPH [endoplasmic reticulum] + trans,cis,cis-2,11,14-eicosatrienoyl-CoA [endoplasmic reticulum] + 3.8052e-06 prot_Q9BW60 [extracellular] → (11Z,14Z)-eicosadienoyl-CoA [endoplasmic reticulum] + NADP+ [endoplasmic reticulum]
   Genes: ELOVL1

1233. RE3164R (reversible) (No1)
   (11Z,14Z)-eicosadienoyl-CoA [endoplasmic reticulum] + NADP+ [endoplasmic reticulum] + 1.4172e-07 prot_Q9BW60 [extracellular] → H+ [endoplasmic reticulum] + NADPH [endoplasmic reticulum] + trans,cis,cis-2,11,14-eicosatrienoyl-CoA [endoplasmic reticulum]
   Genes: ELOVL1

1234. RE3163R (reversible) (No1)
   H2O [endoplasmic reticulum] + trans,cis,cis-2,11,14-eicosatrienoyl-CoA [endoplasmic reticulum] + 1.4172e-07 prot_Q9BW60 [extracellular] → (3S)-hydroxy-eicosa-cis,cis-11,14-dienoyl-CoA [endoplasmic reticulum]
   Genes: ELOVL1

1235. RE3162R (reversible) (No1)
   NADP+ [endoplasmic reticulum] + (3S)-hydroxy-eicosa-cis,cis-11,14-dienoyl-CoA [endoplasmic reticulum] + 1.4172e-07 prot_Q9BW60 [extracellular] → H+ [endoplasmic reticulum] + NADPH [endoplasmic reticulum] + 3-oxoeicosa-cis,cis-11,14-dienoyl-CoA [endoplasmic reticulum]
   Genes: ELOVL1

1236. RE3166R (No1)
   H+ [endoplasmic reticulum] + NADPH [endoplasmic reticulum] + 3-oxo-docosa-cis,cis,cis-10,13,16-trienoyl-CoA [endoplasmic reticulum] + 3.8052e-06 prot_Q9BW60 [extracellular] → NADP+ [endoplasmic reticulum] + 3(S)-hydroxy-10,13,16-all-cis-docosatrienoyl-CoA [endoplasmic reticulum]
   Genes: ELOVL1

1237. RE3167R (No1)
   3(S)-hydroxy-10,13,16-all-cis-docosatrienoyl-CoA [endoplasmic reticulum] + 1.4172e-07 prot_Q9BW60 [extracellular] → H2O [endoplasmic reticulum] + trans,cis,cis,cis-2,10,13,16-docosatetraenoyl-CoA [endoplasmic reticulum]
   Genes: ELOVL1

1238. RE3168R (No1)
   H+ [endoplasmic reticulum] + NADPH [endoplasmic reticulum] + trans,cis,cis,cis-2,10,13,16-docosatetraenoyl-CoA [endoplasmic reticulum] + 3.8052e-06 prot_Q9BW60 [extracellular] → 10,13,16-docosatrienoyl-CoA [endoplasmic reticulum] + NADP+ [endoplasmic reticulum]
   Genes: ELOVL1

1239. RE3168R (reversible) (No1)
   10,13,16-docosatrienoyl-CoA [endoplasmic reticulum] + NADP+ [endoplasmic reticulum] + 1.4172e-07 prot_Q9BW60 [extracellular] → H+ [endoplasmic reticulum] + NADPH [endoplasmic reticulum] + trans,cis,cis,cis-2,10,13,16-docosatetraenoyl-CoA [endoplasmic reticulum]
   Genes: ELOVL1

1240. RE3167R (reversible) (No1)
   H2O [endoplasmic reticulum] + trans,cis,cis,cis-2,10,13,16-docosatetraenoyl-CoA [endoplasmic reticulum] + 1.4172e-07 prot_Q9BW60 [extracellular] → 3(S)-hydroxy-10,13,16-all-cis-docosatrienoyl-CoA [endoplasmic reticulum]
   Genes: ELOVL1

1241. RE3166R (reversible) (No1)
   NADP+ [endoplasmic reticulum] + 3(S)-hydroxy-10,13,16-all-cis-docosatrienoyl-CoA [endoplasmic reticulum] + 1.4172e-07 prot_Q9BW60 [extracellular] → H+ [endoplasmic reticulum] + NADPH [endoplasmic reticulum] + 3-oxo-docosa-cis,cis,cis-10,13,16-trienoyl-CoA [endoplasmic reticulum]
   Genes: ELOVL1

1242. RE3169R (No1)
   H+ [endoplasmic reticulum] + NADPH [endoplasmic reticulum] + trans,cis,cis,cis,cis-2,10,13,16,19-docosapentaenoyl-CoA [endoplasmic reticulum] + 3.8052e-06 prot_Q9BW60 [extracellular] → 10,13,16,19-docosatetraenoyl-CoA [endoplasmic reticulum] + NADP+ [endoplasmic reticulum]
   Genes: ELOVL1

1243. RE3169R (reversible) (No1)
   10,13,16,19-docosatetraenoyl-CoA [endoplasmic reticulum] + NADP+ [endoplasmic reticulum] + 1.4172e-07 prot_Q9BW60 [extracellular] → H+ [endoplasmic reticulum] + NADPH [endoplasmic reticulum] + trans,cis,cis,cis,cis-2,10,13,16,19-docosapentaenoyl-CoA [endoplasmic reticulum]
   Genes: ELOVL1

1244. RE3172R (reversible) (No1)
   H2O [endoplasmic reticulum] + trans,cis,cis,cis,cis-2,10,13,16,19-docosapentaenoyl-CoA [endoplasmic reticulum] + 1.4172e-07 prot_Q9BW60 [extracellular] → 3(S)-hydroxy-docosa-10,13,16,19-all-cis-tetraenoyl-CoA [endoplasmic reticulum]
   Genes: ELOVL1

1245. RE3172R (No1)
   3(S)-hydroxy-docosa-10,13,16,19-all-cis-tetraenoyl-CoA [endoplasmic reticulum] + 1.4172e-07 prot_Q9BW60 [extracellular] → H2O [endoplasmic reticulum] + trans,cis,cis,cis,cis-2,10,13,16,19-docosapentaenoyl-CoA [endoplasmic reticulum]
   Genes: ELOVL1

1246. RE3171R (reversible) (No1)
   NADP+ [endoplasmic reticulum] + 3(S)-hydroxy-docosa-10,13,16,19-all-cis-tetraenoyl-CoA [endoplasmic reticulum] + 1.4172e-07 prot_Q9BW60 [extracellular] → H+ [endoplasmic reticulum] + NADPH [endoplasmic reticulum] + 3-oxo-docosa-10,13,16,19-all-cis-tetraenoyl-CoA [endoplasmic reticulum]
   Genes: ELOVL1

1247. RE3171R (No1)
   H+ [endoplasmic reticulum] + NADPH [endoplasmic reticulum] + 3-oxo-docosa-10,13,16,19-all-cis-tetraenoyl-CoA [endoplasmic reticulum] + 3.8052e-06 prot_Q9BW60 [extracellular] → NADP+ [endoplasmic reticulum] + 3(S)-hydroxy-docosa-10,13,16,19-all-cis-tetraenoyl-CoA [endoplasmic reticulum]
   Genes: ELOVL1

1248. RE3173R (No1)
   H+ [endoplasmic reticulum] + NADPH [endoplasmic reticulum] + trans,cis,cis,cis,cis-2,12,15,18,21-tetracosapentaenoyl-CoA [endoplasmic reticulum] + 3.8052e-06 prot_Q9BW60 [extracellular] → 12,15,18,21-tetracosatetraenoyl-CoA [endoplasmic reticulum] + NADP+ [endoplasmic reticulum]
   Genes: ELOVL1

1249. RE3173R (reversible) (No1)
   12,15,18,21-tetracosatetraenoyl-CoA [endoplasmic reticulum] + NADP+ [endoplasmic reticulum] + 1.4172e-07 prot_Q9BW60 [extracellular] → H+ [endoplasmic reticulum] + NADPH [endoplasmic reticulum] + trans,cis,cis,cis,cis-2,12,15,18,21-tetracosapentaenoyl-CoA [endoplasmic reticulum]
   Genes: ELOVL1

1250. RE3176R (reversible) (No1)
   H2O [endoplasmic reticulum] + trans,cis,cis,cis,cis-2,12,15,18,21-tetracosapentaenoyl-CoA [endoplasmic reticulum] + 1.4172e-07 prot_Q9BW60 [extracellular] → 3(S)-hydroxy-tetracosa-12,15,18,21-all-cis-tetraenoyl-CoA [endoplasmic reticulum]
   Genes: ELOVL1

1251. RE3176R (No1)
   3(S)-hydroxy-tetracosa-12,15,18,21-all-cis-tetraenoyl-CoA [endoplasmic reticulum] + 1.4172e-07 prot_Q9BW60 [extracellular] → H2O [endoplasmic reticulum] + trans,cis,cis,cis,cis-2,12,15,18,21-tetracosapentaenoyl-CoA [endoplasmic reticulum]
   Genes: ELOVL1

1252. RE3175R (reversible) (No1)
   NADP+ [endoplasmic reticulum] + 3(S)-hydroxy-tetracosa-12,15,18,21-all-cis-tetraenoyl-CoA [endoplasmic reticulum] + 1.4172e-07 prot_Q9BW60 [extracellular] → H+ [endoplasmic reticulum] + NADPH [endoplasmic reticulum] + 3-oxo-tetracosa-12,15,18,21-all-cis-tetraenoyl-CoA [endoplasmic reticulum]
   Genes: ELOVL1

1253. RE3175R (No1)
   H+ [endoplasmic reticulum] + NADPH [endoplasmic reticulum] + 3-oxo-tetracosa-12,15,18,21-all-cis-tetraenoyl-CoA [endoplasmic reticulum] + 3.8052e-06 prot_Q9BW60 [extracellular] → NADP+ [endoplasmic reticulum] + 3(S)-hydroxy-tetracosa-12,15,18,21-all-cis-tetraenoyl-CoA [endoplasmic reticulum]
   Genes: ELOVL1

Boundary reactions, cytosol, closed by default: Tetradecadienoyl Coenzyme A.